iMS837_ALA_acetate (SBGlab/GEM-Synechococcus-elongatus-PCC-7942-iMS837): Methionine Metabolism
Organism: Synechococcus elongatus PCC 7942 = FACHB-805
5 reactions and 6 genes.
The model file names no subsystems; reactions are grouped by the subsystem or pathway that their identifiers have in BiGG, VMH, KEGG or MetaCyc, so a group may be only a fragment of its pathway.

reaction | equation | compartment | EC | gene rule | PMID
Adenosylhomocysteinase | S-Adenosyl-L-homocysteine + H2O => L-Homocysteine + Adenosine | cytosol | 3.3.1.1 | Synpcc7942_0618 | -
Methionine synthase | 5-Methyltetrahydrofolate + L-Homocysteine => Tetrahydrofolate + L-Methionine | cytosol | 2.1.1.13 | Synpcc7942_1372 | -
Methionine adenosyltransferase | H2O + ATP + L-Methionine => Orthophosphate + S-Adenosyl-L-methionine + Diphosphate | cytosol | 2.5.1.6 | Synpcc7942_2463 | -
Homoserine O trans acetylase | Acetyl-CoA + L-Homoserine => O-Acetyl-L-homoserine + CoA | cytosol | 2.3.1.31 | Synpcc7942_1714 or Synpcc7942_0371 | -
O-aceytlhomoserine thiol lyase | O-Acetyl-L-homoserine + Hydrogen sulfide => Acetate + L-Homocysteine | cytosol | 2.5.1.49 | Synpcc7942_0370 | -